One subsystem of AGORA2 Klebsiella pneumoniae subsp pneumoniae KPNIH2, a genome-scale metabolic model of Klebsiella pneumoniae subsp pneumoniae KPNIH2, version 2.01: 15 reactions and 24 genes.
Reactions are grouped by the subsystem they have in other AGORA2 strains.

- 5-amino-1-(5-phospho-D-ribosyl)imidazole + H2O → 4-Amino-5-hydroxymethyl-2-methylpyrimidine + glycolaldehyde + 0.5 O2 + phosphate in the cytoplasm. 4-amino-5-hydroxymethyl-2-methylpyrimidine synthetase, encoded by KPNIH2_RS03510. MetaNetX MNXR80464.
- 4-Amino-5-hydroxymethyl-2-methylpyrimidine + ATP → 4-Amino-2-methyl-5-phosphomethylpyrimidine + ADP + H+ in the cytoplasm. hydroxymethylpyrimidine kinase (ATP) (EC 2.7.1.49), encoded by KPNIH2_RS27600. MetaNetX MNXR2985.
- 4-Amino-2-methyl-5-phosphomethylpyrimidine + ATP → 2-Methyl-4-amino-5-hydroxymethylpyrimidine diphosphate + ADP in the cytoplasm. phosphomethylpyrimidine kinase (EC 2.7.4.7), encoded by 1087441.3.45_18.peg. MetaNetX MNXR69768.
- 2-Methyl-4-amino-5-hydroxymethylpyrimidine diphosphate + 4-Methyl-5-(2-phosphoethyl)-thiazole + H+ → Diphosphate + Thiamin monophosphate in the cytoplasm. thiamine-phosphate diphosphorylase (EC 2.5.1.3), encoded by KPNIH2_RS03505. MetaNetX MNXR55960.
- H2O + Thiamin monophosphate → phosphate + Thiamin in the cytoplasm. Thiamin Phosphatase (EC 3.1.3.1, 3.1.3.100, 3.1.3.2), encoded by WP_002911505.1. KEGG R02135; MetaNetX MNXR104823.
- ATP + Thiamin → ADP + H+ + Thiamin monophosphate in the cytoplasm. thiamine kinase (EC 2.7.1.89), encoded by WP_004150819.1 or KPNIH2_RS10715 or WP_004146797.1.
- ATP + Thiamin monophosphate → ADP + Thiamine diphosphate in the cytoplasm. thiamine-phosphate kinase (EC 2.7.4.16), encoded by WP_002891357.1 or KPNIH2_RS22300.
- 2-Methyl-4-amino-5-hydroxymethylpyrimidine diphosphate + 4-Methyl-5-[2-(phosphonooxy)ethyl]-1,3-thiazole-2-carboxylate + 2 H+ ⇌ CO2 + Diphosphate + Thiamin monophosphate in the cytoplasm. Thiamine-phosphate diphosphorylase, encoded by 1087441.3.4943_5.peg.
- H2O + Thiamin → 4-Amino-5-hydroxymethyl-2-methylpyrimidine + 4-Methyl-5-(2-hydroxyethyl)-thiazole + H+ in the cytoplasm. thiaminase (EC 3.5.99.2), encoded by WP_004151545.1 or WP_002894749.1 or KPNIH2_RS25310. MetaNetX MNXR5106.
- 4-Methyl-5-(2-hydroxyethyl)-thiazole + ATP → 4-Methyl-5-(2-phosphoethyl)-thiazole + ADP + H+ in the cytoplasm. hydroxyethylthiazole kinase (EC 2.7.1.50), encoded by KPNIH2_RS27595 or WP_004151131.1. MetaNetX MNXR2946.
- 5-amino-1-(5-phospho-D-ribosyl)imidazole + H2O + NAD+ → 4-Amino-2-methyl-5-phosphomethylpyrimidine + 2 Formate + 3 H+ + NADH in the cytoplasm. 4-amino-2-methyl-5-phosphomethylpyrimidine synthetase, no gene assigned. MetaNetX MNXR68362.
- 5-amino-1-(5-phospho-D-ribosyl)imidazole + S-Adenosyl-L-methionine → 4-Amino-2-methyl-5-phosphomethylpyrimidine + carbon monoxide + 5-Deoxyadenosine + Formate + 2 H+ + L-methionine in the cytoplasm. 4-amino-2-methyl-5-phosphomethylpyrimidine synthetase, encoded by 1087441.3.4942_16.peg.
- Adenylyl-[ThiS protein] + S-sulfanylcysteine-[IscS protein] + NADPH ⇌ AMP + HS-[IscS protein] + NADP+ + Thiocarboxy-[ThiS protein] in the cytoplasm. tRNA uracil 4-sulfurtransferase, encoded by 1087441.3.1097_15.peg.
- 1-deoxy-D-xylulose 5-phosphate + Iminoglycine + Thiocarboxy-[ThiS protein] ⇌ 2-[(2R,5Z)-2-Carboxy-4-methylthiazol-5(2H)-ylidene]ethyl phosphate + 2 H2O + H+ + [ThiS protein] in the cytoplasm. Thiazole synthase, encoded by 1087441.3.4946.peg.
- ATP + L-cysteine + 1-deoxy-D-xylulose 5-phosphate + L-tyrosine → 4-Hydroxy-benzyl alcohol + 4-Methyl-5-(2-phosphoethyl)-thiazole + L-alanine + AMP + CO2 + H2O + H+ + Diphosphate in the cytoplasm. thiazole phosphate synthesis, encoded by KPNIH2_RS03490 and unknown gene and (WP_002884183.1 or KPNIH2_RS03495) and KPNIH2_RS03500 and unknown gene and WP_002908867.1. MetaNetX MNXR69971.

Genes: KPNIH2_RS03510, 1087441.3.4942_16.peg, 1087441.3.4946.peg, KPNIH2_RS27595, WP_004151131.1, KPNIH2_RS27600, 1087441.3.45_18.peg, 1087441.3.1097_15.peg, WP_002911505.1, KPNIH2_RS03490, WP_002884183.1, KPNIH2_RS03495, KPNIH2_RS03500, WP_002908867.1, WP_004150819.1, KPNIH2_RS10715, WP_004146797.1, WP_004151545.1, WP_002894749.1, KPNIH2_RS25310, WP_002891357.1, KPNIH2_RS22300, KPNIH2_RS03505, 1087441.3.4943_5.peg

Subsystem: Thiamine metabolism